One subsystem of Path2Models BMID000000141643, a genome-scale metabolic model of Mycobacterium bovis (strain BCG / Tokyo 172 / ATCC 35737 / TMC 1019): 20 reactions and 30 genes.
The model assigns no subsystems; reactions are grouped by the KEGG pathway of their KEGG reaction, so a group may be only a fragment of its pathway. Arrows are two-way because the pipeline did not curate directions.

- D-fructofuranose 1,6-bisphosphate(4-) <-> D-glyceraldehyde 3-phosphate + glycerone phosphate in the intracellular. D-fructose-1,6-bisphosphate D-glyceraldehyde-3-phosphate-lyase (glycerone-phosphate-forming) (EC 4.1.2.13), encoded by JTY_0371 or MetaCyc_GHDN_375_MONOMER.
- H(+) + NADH(2-) + 3-phosphonato-D-glyceroyl phosphate(4-) <-> D-glyceraldehyde 3-phosphate + NAD(+) + phosphate in the intracellular. D-glyceraldehyde-3-phosphate:NAD+ oxidoreductase (phosphorylating) (EC 1.2.1.12, 1.2.1.13, 1.2.1.59), encoded by JTY_1472 or MetaCyc_GHDN_1493_MONOMER.
- glycerone phosphate <-> D-glyceraldehyde 3-phosphate in the intracellular. D-glyceraldehyde-3-phosphate aldose-ketose-isomerase (EC 5.3.1.1), encoded by JTY_1474 or MetaCyc_GHDN_1495_MONOMER.
- sedoheptulose 7-phosphate(2-) + D-glyceraldehyde 3-phosphate <-> D-xylulose 5-phosphate(2-) + D-ribose 5-phosphate in the intracellular. Sedoheptulose-7-phosphate:D-glyceraldehyde-3-phosphate glycolaldehyde transferase (EC 2.2.1.1), encoded by JTY_1485 or MetaCyc_GHDN_1506_MONOMER.
- D-ribulose 5-phosphate(2-) <-> D-ribose 5-phosphate in the intracellular. D-ribose-5-phosphate aldose-ketose-isomerase (EC 5.3.1.20, 5.3.1.6), encoded by JTY_2479 or MetaCyc_GHDN_2508_MONOMER.
- D-xylulose 5-phosphate(2-) <-> D-ribulose 5-phosphate(2-) in the intracellular. D-Ribulose-5-phosphate 3-epimerase (EC 5.1.3.1), encoded by JTY_1444 or MetaCyc_GHDN_1465_MONOMER.
- D-xylulose 5-phosphate(2-) + D-erythrose 4-phosphate(2-) <-> D-glyceraldehyde 3-phosphate + beta-D-fructofuranose 6-phosphate(2-) in the intracellular. D-Fructose 6-phosphate:D-glyceraldehyde-3-phosphate glycolaldehyde transferase (EC 2.2.1.1), encoded by JTY_1485 or MetaCyc_GHDN_1506_MONOMER.
- H(+) + 3-phosphonato-D-glyceroyl phosphate(4-) + NADPH <-> NADP(+) + D-glyceraldehyde 3-phosphate + phosphate in the intracellular. D-glyceraldehyde-3-phosphate:NADP+ oxidoreductase (phosphorylating) (EC 1.2.1.13, 1.2.1.59), encoded by JTY_1472.
- H(+) + oxaloacetate + NADPH <-> NADP(+) + (S)-malate in the intracellular. (S)-malate:NADP+ oxidoreductase (EC 1.1.1.299, 1.1.1.82), encoded by JTY_1275.
- H(+) + NADH(2-) + oxaloacetate <-> NAD(+) + (S)-malate in the intracellular. (S)-malate:NAD+ oxidoreductase (EC 1.1.1.299, 1.1.1.37, 1.1.1.38), encoded by JTY_1275 or MetaCyc_GHDN_1291_MONOMER.
- NAD(+) + (S)-malate <-> NADH(2-) + CO(2) + pyruvate in the intracellular. (S)-malate:NAD+ oxidoreductase (decarboxylating) (EC 1.1.1.38, 1.1.1.39, 1.1.1.40, 4.1.1.3), encoded by JTY_2348 or MetaCyc_GHDN_2374_MONOMER.
- CO(2) + ADP + phosphoenolpyruvate <-> ATP + oxaloacetate in the intracellular. ATP:oxaloacetate carboxy-lyase (transphosphorylating;phosphoenolpyruvate-forming) (EC 4.1.1.49), encoded by JTY_0217.
- H(+) + oxaloacetate + phosphate <-> CO(2) + H2O + phosphoenolpyruvate in the intracellular. phosphate:oxaloacetate carboxy-lyase (adding phosphate;phosphoenolpyruvate-forming) (EC 4.1.1.31), encoded by JTY_0217.
- CO(2) + pyruvate + NADPH <-> NADP(+) + (S)-malate in the intracellular. (S)-Malate:NADP+ oxidoreductase(oxaloacetate-decarboxylating) (EC 1.1.1.38, 1.1.1.39, 1.1.1.40, 4.1.1.3), encoded by MetaCyc_GHDN_2374_MONOMER.
- pyruvate + ATP + phosphate <-> H(+) + diphosphate(3-) + AMP + phosphoenolpyruvate in the intracellular. ATP:pyruvate,phosphate phosphotransferase (EC 2.7.9.1), encoded by JTY_1161 or MetaCyc_GHDN_1177_MONOMER.
- oxaloacetate + L-glutamate <-> 2-oxoglutarate + L-aspartate(1-) in the intracellular. L-Aspartate:2-oxoglutarate aminotransferase (EC 2.6.1.1), encoded by JTY_0346 or MetaCyc_GHDN_3667_MONOMER.
- pyruvate + L-glutamate <-> 2-oxoglutarate + L-alanine zwitterion in the intracellular. L-Alanine:2-oxoglutarate aminotransferase (EC 2.6.1.2), encoded by JTY_0346 or JTY_2791 or JTY_2792 or MetaCyc_GHDN_350_MONOMER.
- H2O + D-fructofuranose 1,6-bisphosphate(4-) <-> beta-D-fructofuranose 6-phosphate(2-) + phosphate in the intracellular. D-Fructose-1,6-bisphosphate 1-phosphohydrolase (EC 3.1.3.11), encoded by JTY_1132 or JTY_2043 or JTY_3027 or MetaCyc_GHDN_1148_MONOMER.
- D-erythrose 4-phosphate(2-) + glycerone phosphate <-> sedoheptulose 1,7-bisphosphate(4-) in the intracellular. Sedoheptulose 1,7-bisphosphate D-glyceraldehyde-3-phosphate-lyase (EC 4.1.2.-, 4.1.2.13), encoded by JTY_0371.
- 3-phosphonato-D-glyceroyl phosphate(4-) + ADP <-> 3-phospho-D-glycerate + ATP in the intracellular. ATP:3-phospho-D-glycerate 1-phosphotransferase (EC 2.7.2.3), encoded by JTY_1473 or MetaCyc_GHDN_1494_MONOMER.

Subsystem: Carbon fixation in photosynthetic organisms